Model Exported from COBRA Toolbox (hongzhonglu/yeast_GEM_multi_omics_analysis): Exchange reaction
Organism: Saccharomyces cerevisiae S288C
273 reactions.

Boundary reactions, cytoplasm, leaves the system: (1->3)-beta-D-glucan; (R)-carnitine; (R)-lactate; (R)-mevalonate; (R)-pantothenate; (R,R)-2,3-butanediol; (S)-3-methyl-2-oxopentanoate; (S)-lactate; (S)-malate; 1-(sn-glycero-3-phospho)-1D-myo-inositol; 1-acylglycerophosphocholine; 2'-deoxyadenosine; 2'-deoxyguanosine; 2'-deoxyinosine; 2'-deoxyuridine; 2-isopropylmalate; 2-methylbutanal; 2-methylbutanol; 2-methylbutyl acetate; 2-oxoglutarate; 2-phenylethanol; 3-methylbutanal; 4-aminobenzoate; 5-aminolevulinate; 5-formyltetrahydrofolic acid; 7,8-diaminononanoate; 8-amino-7-oxononanoate; 9H-xanthine; acetaldehyde; acetate; adenine; adenosine 3',5'-bismonophosphate; adenosine; allantoate; allantoin; trehalose; alpha-D-glucosamine 6-phosphate; biotin; carbon dioxide; choline; citrate; cytidine; cytosine; D-arabinose; D-fructose; D-galactose; D-galacturonate; D-glucitol; D-mannose; D-ribose; D-xylose; decanoate; deoxycytidine; dTTP; episterol; ergosterol; ethanol; ethanolamine; ethyl acetate; fecosterol; FMN; folate; formate; fumarate; gamma-aminobutyrate; glutathione disulfide; glutathione; glycerol; L-glycine; glycolaldehyde; glyoxylate; guanine; guanosine; hexadecanal; hypoxanthine; indol-3-ylacetaldehyde; inosine; isoamyl acetate; isoamylol; isobutanol; isobutyl acetate; isobutyraldehyde; L-alanine; L-arabinitol; L-arabinose; L-arginine; L-asparagine; L-aspartate; L-cysteine; L-glucitol; L-glutamate; L-glutamine; L-histidine; L-homoserine; L-isoleucine; L-leucine; L-lysine; L-methionine; L-phenylalanine; L-proline; L-serine; L-sorbose; L-threonine; L-tryptophan; L-tyrosine; L-valine; lanosterol; laurate; maltose; myo-inositol; N,N'-diformyldityrosine; nicotinate; NMN; octanoate; ornithine; oxaloacetate; palmitate; palmitoleate; pectin; phenethyl acetate; phenylacetaldehyde; putrescine; pyridoxine; pyruvate; riboflavin; S-adenosyl-L-methionine; S-methyl-L-methionine; sn-glycero-3-phosphocholine; spermidine; spermine; stearate; succinate; sucrose; sulphite; taurine; TDP; thiamine; TMP; thymidine; tryptophol; uracil; urea; uridine; xanthosine; xylitol; zymosterol; biomass; 14-demethyllanosterol; ergosta-5,7,22,24(28)-tetraen-3beta-ol; butyrate.

Boundary reactions, cytoplasm, leaves the system: hexanoate; oleate; myristate; raffinose; melibiose; cysteamine; methanol; Ala-Gly; 3-oxalomalate(3-); 6-O-alpha-D-glucopyranosyl-D-fructofuranose; 5-dehydro-D-gluconate; D-tagatose; turanose; D-glucose 6-phosphate; alpha-maltotriose; D-glucose 1-phosphate; methyl alpha-D-glucopyranoside; D-Glucosamine; glycerone; Ala-Gln; Ala-Leu; Gly-Gln; Ala-His; Gly-Asn; Ala-Glu; Gly-Met; Ala-Asp; Gly-Glu; Ala-Thr; Met-Ala; L-citrulline; 2-aminobutanoate; choline phosphate; glycerol 1-phosphate; 2-phospho-D-glyceric acid; GMP; 3-phospho-serine; O-phosphonatooxy-D-serine(2-); diphosphate; triphosphate; phosphoenolpyruvate; N(omega)-phospho-L-arginine; carbamoyl phosphate; O-phosphoethanolamine; cysteamine S-phosphate; guanosine 2'-monophosphate; glycerol 2-phosphate(2-); 3'-GMP; 2-phosphoglycolate; 6-phospho-D-gluconate; D-mannose 6-phosphate; 2',3'-cyclic GMP; O(4)-phospho-L-tyrosine; O-phospho-L-threonine; 3-phosphonato-D-glycerate(3-); adenosine 2'-phosphate; 3'-AMP; 2',3'-cyclic AMP; D-mannose 1-phosphate; AMP; N(alpha)-acetyl-L-methionine; L-Methionine S-oxide; 3-sulfino-L-alanine; N-acetyl-L-cysteine; L-cysteate; 2-hydroxyethane-1-sulfonate; acetoacetate; N-acetyl-L-glutamate; UMP; CMP; thymidine 5'-monophosphate; thymidine 3'-monophosphate; cytidine 2'-phosphate; uridine 2'-phosphate; 3'-UMP; 2',3'-cyclic CMP; 2',3'-cyclic UMP; ethyl hexanoate; ethyl octanoate; ethyl butanoate; hexyl acetate; ethyl decanoate; propanal; propanol; methional; methionol; (4-hydroxyphenyl)acetaldehyde; tyrosol; tyrosyl acetate; methionyl acetate; propyl acetate; ethyl propionate; hydrogen sulfide; alkanesulfonate; taurocholate; ethyl (2S)-lactate; ethyl (2R)-lactate; diethyl succinate; monoethyl succinate; ethyl benzoate; ethyl pyruvate; benzyl acetate; ethyl isobutyrate; ethyl 2-methylbutyrate.

Boundary reactions, cytoplasm, both ways: ammonium; D-glucose; H+; iron(2+); oxygen; phosphate; potassium; sodium; sulphate; H2O; chloride; Cu2(+); Mn(2+); Zn(2+); Mg(2+); Ca(2+).

Boundary reactions, cytoplasm, closed by default: bicarbonate; lipid backbone; lipid chain.